pcm.v1 (emilpaulitz/PCM): IMP synthesis,MetaCyc:5-aminoimidazole ribonucleotide biosynthesis I
Organism: Arabidopsis thaliana
3 reactions and 3 genes.

1. FGAM_L-glutamate amido-ligase (FGAMAL_h), EC 6.3.5.3
   H2O, water + Adenosine 5-triphosphate + Glutamine + 5-phosphoribosyl-formylglycinamide -> Adenosine 5-diphosphate + Orthophosphate + Glutamate + H+, proton + 5-phosphoribosyl-N-formyl glycineamidine  (chloroplast)
   Genes: PUR4

2. 2-Formamido-5-phospo-ribosyl acetamide cyclo-ligase (FPAL_h), EC 6.3.3.1
   Adenosine 5-triphosphate + 5-phosphoribosyl-N-formyl glycineamidine -> Adenosine 5-diphosphate + Orthophosphate + H+, proton + 5-Aminoimidazole ribonucleotide  (chloroplast)
   Genes: PUR5

3. PRAM_GAR lygase (PRAGL_h), EC 6.3.4.13
   Adenosine 5-triphosphate + Glycine + 5-phospho-beta-D-ribosylaminium -> Adenosine 5-diphosphate + Orthophosphate + H+, proton + 5-phosphoribosylglycineamide  (chloroplast)
   Genes: PUR2

Genes: PUR4, PUR5, PUR2